One subsystem of filtered-Reactions.tbl (DriesClose/Validation-PaRMMoSaHN), a genome-scale metabolic model of an organism or community that the file does not name: 24 reactions and 4 genes.

1. 2,5-dioxopentanoate:NADP+ 5-oxidoreductase, EC 1.2.1.26
   H2O + NADP + 2,5-Dioxopentanoate <=> 2 H+ + 2-Oxoglutarate + NADPH  (cytosol)
   Genes: EGBHEG_04120 or EGBHEG_26430 or EGBHEG_26450

2. Acetaldehyde:NAD+ oxidoreductase, EC 1.2.1.5
   H2O + NAD + Acetaldehyde => 2 H+ + NADH + Acetate  (cytosol)
   Genes: EGBHEG_04120 or EGBHEG_26430 or EGBHEG_26450

3. 3-aminopropanal:NAD+ oxidoreductase, EC 1.2.1.19, 1.5.1.35
   2 H+ + NADH + beta-Alanine <=> H2O + NAD + 3-Aminopropanal  (cytosol)
   Genes: EGBHEG_04120 or EGBHEG_26430 or EGBHEG_26450

4. D-Glyceraldehyde:NAD+ oxidoreductase, EC 1.2.1.3, 1.1.1.70
   H2O + NAD + D-Glyceraldehyde => 2 H+ + NADH + Glycerate  (cytosol)
   Genes: EGBHEG_04120 or EGBHEG_26430 or EGBHEG_26450

5. 4-Aminobutyraldehyde:NAD+ oxidoreductase, EC 1.2.1.3, 1.1.1.70
   H2O + NADP + 4-Aminobutanal => 2 H+ + NADPH + GABA  (cytosol)
   Genes: EGBHEG_04120 or EGBHEG_26430 or EGBHEG_26450

6. 4-aminobutanal:NAD+ 1-oxidoreductase, EC 1.2.1.19, 1.5.1.35
   H2O + NAD + 4-Aminobutanal => 2 H+ + NADH + GABA  (cytosol)
   Genes: EGBHEG_04120 or EGBHEG_26430 or EGBHEG_26450

7. Indole-3-acetaldehyde:NAD+ oxidoreductase, EC 1.2.1.3, 1.1.1.70
   H2O + NAD + Indoleacetaldehyde <=> 2 H+ + NADH + Indoleacetate  (cytosol)
   Genes: EGBHEG_04120 or EGBHEG_26430 or EGBHEG_26450

8. 2-Propyn-1-al:NAD+ oxidoreductase, EC 1.2.1.3, 1.1.1.70
   H2O + NAD + 2-Propyn-1-al <=> 2 H+ + NADH + Propynoate  (cytosol)
   Genes: EGBHEG_04120 or EGBHEG_26430 or EGBHEG_26450

9. D-Glucuronolactone:NAD+ oxidoreductase, EC 1.2.1.3, 1.1.1.70
   2 H2O + NAD + Glucurone => 3 H+ + NADH + D-Glucarate  (cytosol)
   Genes: EGBHEG_04120 or EGBHEG_26430 or EGBHEG_26450

10. 4-Trimethylammoniobutanal:NAD+ 1-oxidoreductase, EC 1.2.1.47
   H2O + NAD + 4-Trimethylammoniobutanal <=> 2 H+ + NADH + gamma-butyrobetaine  (cytosol)
   Genes: EGBHEG_04120 or EGBHEG_26430 or EGBHEG_26450

11. 3,4-Dihydroxyphenylacetaldehyde:NAD+ oxidoreductase, EC 1.2.1.29
   H2O + NAD + Protocatechuatealdehyde <=> 2 H+ + NADH + Homoprotocatechuate  (cytosol)
   Genes: EGBHEG_04120 or EGBHEG_26430 or EGBHEG_26450

12. (S)-Methylmalonate semialdehyde:NAD+ oxidoreductase, EC 1.2.1.3, 1.1.1.70
   H2O + NAD + 3-Oxo-2-methylpropanoate <=> 2 H+ + NADH + Methylmalonate  (cytosol)
   Genes: EGBHEG_04120 or EGBHEG_26430 or EGBHEG_26450

13. Imidazole acetaldehyde:NAD+ oxidoreductase, EC 1.2.1.3, 1.1.1.70
   H2O + NAD + Imidazole acetaldehyde <=> 2 H+ + NADH + 4-Imidazoleacetate  (cytosol)
   Genes: EGBHEG_04120 or EGBHEG_26430 or EGBHEG_26450

14. 3alpha,7alpha-Dihydroxy-5beta-cholestan-26-al:NAD+ oxidoreductase, EC 1.2.1.3, 1.1.1.70
   H2O + NAD + 3alpha,7alpha-Dihydroxy-5beta-cholestan-26-al <=> 2 H+ + NADH + 3alpha,7alpha-Dihydroxy-5beta-cholestanate  (cytosol)
   Genes: EGBHEG_04120 or EGBHEG_26430 or EGBHEG_26450

15. 3,4-Dihydroxymandelaldehyde:NAD+ oxidoreductase, EC 1.2.1.5
   H2O + NAD + 3,4-Dihydroxymandelaldehyde <=> 2 H+ + NADH + Dihydroxymandelic acid  (cytosol)
   Genes: EGBHEG_04120 or EGBHEG_26430 or EGBHEG_26450

16. 3-Methoxy-4-hydroxyphenylglycolaldehyde:NAD+ oxidoreductase, EC 1.2.1.5
   H2O + NAD + 3-Methoxy-4-hydroxyphenylglycolaldehyde <=> 2 H+ + NADH + Vanillylmandelic acid  (cytosol)
   Genes: EGBHEG_04120 or EGBHEG_26430 or EGBHEG_26450

17. 5-Hydroxyindoleacetaldehyde:NAD+ oxidoreductase, EC 1.2.1.3, 1.1.1.70
   H2O + NAD + 5-Hydroxyindoleacetaldehyde <=> 2 H+ + NADH + 5-Hydroxyindoleacetate  (cytosol)
   Genes: EGBHEG_04120 or EGBHEG_26430 or EGBHEG_26450

18. N4-Acetylaminobutanal:NAD+ oxidoreductase, EC 1.2.1.3, 1.1.1.70
   H2O + NAD + N4-Acetylaminobutanal <=> 2 H+ + NADH + 4-Acetamidobutanoate  (cytosol)
   Genes: EGBHEG_04120 or EGBHEG_26430 or EGBHEG_26450

19. Chloroacetaldehyde:NAD+ oxidoreductase, EC 1.2.1.3, 1.1.1.70
   H2O + NAD + 2-Chloroethanal <=> 2 H+ + NADH + Chloroacetic acid  (cytosol)
   Genes: EGBHEG_04120 or EGBHEG_26430 or EGBHEG_26450

20. Aldehyde:NAD+ oxidoreductase, EC 1.2.1.3, 1.1.1.70
   H2O + NAD + Perillaldehyde <=> 2 H+ + NADH + Perillic acid  (cytosol)
   Genes: EGBHEG_04120 or EGBHEG_26430 or EGBHEG_26450

21. 3'-Phosphoadenylylsulfate:phenol sulfotransferase, EC 2.8.2.1
   3-phosphoadenylylsulfate + Phenol => H+ + Adenosine 3-5-bisphosphate + Arylsulfate  (cytosol)
   Genes: EGBHEG_15380

22. 1-octanal dehydrogenase (NAD+), EC 1.2.1.3, 1.1.1.70
   H2O + NAD + octanal <=> 2 H+ + NADH + octanoate  (cytosol)
   Genes: EGBHEG_04120 or EGBHEG_26430 or EGBHEG_26450

23. fatty aldehyde dehydrogenase, EC 1.2.1.3, 1.1.1.70
   H2O + NAD + 1-Octanal <=> 2 H+ + NADH + octanoate  (cytosol)
   Genes: EGBHEG_04120 or EGBHEG_26430 or EGBHEG_26450

24. 3-Butyn-1-al:NAD+ oxidoreductase, EC 1.2.1.3, 1.1.1.70
   H2O + NAD + 3-Butyn-1-al <=> 2 H+ + NADH + 3-Butynoate  (cytosol)
   Genes: EGBHEG_04120 or EGBHEG_26430 or EGBHEG_26450

Subsystem: dopamine degradation